Path2Models BMID000000141677: Carbon fixation pathways in prokaryotes
Organism: Azotobacter vinelandii (strain DJ / ATCC BAA-1303)
31 reactions and 104 genes.
The model assigns no subsystems; reactions are grouped by the KEGG pathway of their KEGG reaction, so a group may be only a fragment of its pathway. Arrows are two-way because the pipeline did not curate directions.

1. Succinate:CoA ligase (ADP-forming), EC 6.2.1.4, 6.2.1.5
   ADP + phosphate + succinyl-CoA(5-) <=> CoA + succinate(2-) + ATP  (intracellular)
   Genes: Avin_29730 or Avin_29740
   KEGG R00405

2. Succinate:(acceptor) oxidoreductase, EC 1.3.5.1, 1.3.99.1
   H(+) + succinate(2-) + FAD <=> H(+) + FADH2 + fumarate(2-)  (intracellular)
   Genes: Avin_29780 or Avin_29790 or Avin_29800 or Avin_29810
   KEGG R00408

3. (S)-malate hydro-lyase (fumarate-forming), EC 4.2.1.2
   H2O + fumarate(2-) <=> (S)-malate  (intracellular)
   Genes: Avin_27180 or Avin_34880 or Avin_38440 or MetaCyc_GJ0M_2718_MONOMER or MetaCyc_GJ0M_3493_MONOMER or MetaCyc_GJ0M_3850_MONOMER
   KEGG R01082

4. succinyl-CoA:malate CoA-transferase, EC 2.8.3.-
   succinyl-CoA(5-) + (S)-malate <=> (S)-malyl-CoA + succinate(2-)  (intracellular)
   Genes: Avin_29730 or Avin_29740
   KEGG R00406

5. (3S)-3-carboxy-3-hydroxypropanoyl-CoA glyoxylate-lyase (acetyl-CoA-forming), EC 4.1.3.24
   acetyl-CoA(4-) + glyoxylate <=> (S)-malyl-CoA  (intracellular)
   KEGG R00473

6. (S)-malate:NAD+ oxidoreductase, EC 1.1.1.299, 1.1.1.37, 1.1.1.38
   H(+) + NADH(2-) + oxaloacetate <=> NAD(+) + (S)-malate  (intracellular)
   KEGG R00342

7. (S)-3-Hydroxybutanoyl-CoA:NAD+ oxidoreductase, EC 1.1.1.157, 1.1.1.211, 1.1.1.35
   H(+) + NADH(2-) + acetoacetyl-CoA(4-) <=> (S)-3-hydroxybutanoyl-CoA(4-) + NAD(+)  (intracellular)
   Genes: Avin_14440 or Avin_17350 or Avin_25220 or Avin_33790
   KEGG R01975

8. (S)-3-Hydroxybutanoyl-CoA hydro-lyase, EC 4.2.1.-, 4.2.1.116, 4.2.1.17, 4.2.1.55
   H2O + crotonoyl-CoA(4-) <=> (S)-3-hydroxybutanoyl-CoA(4-)  (intracellular)
   Genes: Avin_10710 or Avin_14440 or MetaCyc_GJ0M_1068_MONOMER or MetaCyc_GJ0M_1070_MONOMER or MetaCyc_GJ0M_1355_MONOMER or MetaCyc_GJ0M_1769_MONOMER or MetaCyc_GJ0M_2113_MONOMER
   KEGG R03026

9. 5-methyltetrahydrofolate:NAD+ oxidoreductase, EC 1.5.1.20
   H(+) + NADH(2-) + (6R)-5,10-methylenetetrahydrofolate <=> 5-methyltetrahydrofolate(2-) + NAD(+)  (intracellular)
   Genes: Avin_03550 or MetaCyc_GJ0M_352_MONOMER
   KEGG R07168

10. isocitrate hydro-lyase (cis-aconitate-forming), EC 4.2.1.3
   H2O + cis-aconitate(3-) <=> isocitrate(3-)  (intracellular)
   Genes: Avin_20040 or Avin_23230 or Avin_23470
   KEGG R01900

11. Isocitrate:NADP+ oxidoreductase (decarboxylating), EC 1.1.1.42
   CO(2) + 2-oxoglutarate + NADPH <=> NADP(+) + isocitrate(3-)  (intracellular)
   Genes: Avin_28310
   KEGG R00267

12. 3-oxopropanoate:NADP+ oxidoreductase (CoA-malonylating), EC 1.2.1.-, 1.2.1.18, 1.2.1.75
   H(+) + malonyl-CoA(5-) + NADPH <=> CoA + 3-oxopropanoate + NADP(+)  (intracellular)
   Genes: Avin_10720 or Avin_13890 or Avin_50080
   KEGG R00740

13. 5,10-methylenetetrahydrofolate:NADP+ oxidoreductase, EC 1.5.1.5
   (6R)-5,10-methylenetetrahydrofolate + NADP(+) <=> (6R)-5,10-methenyltetrahydrofolate + NADPH  (intracellular)
   Genes: Avin_23540 or MetaCyc_GJ0M_2353_MONOMER
   KEGG R01220

14. 5,10-Methenyltetrahydrofolate 5-hydrolase (decyclizing), EC 3.5.4.9, 6.3.4.3
   H2O + (6R)-5,10-methenyltetrahydrofolate <=> H(+) + 10-formyltetrahydrofolate(2-)  (intracellular)
   Genes: Avin_23540 or MetaCyc_GJ0M_2353_MONOMER
   KEGG R01655

15. Formate:tetrahydrofolate ligase (ADP-forming), EC 3.5.4.9, 6.3.4.3
   ATP + formate + (6S)-5,6,7,8-tetrahydrofolate <=> 10-formyltetrahydrofolate(2-) + ADP + phosphate  (intracellular)
   Genes: Avin_06890 or Avin_36900 or Avin_39610 or MetaCyc_GJ0M_2353_MONOMER
   KEGG R00943

16. formate:NADP+ oxidoreductase, EC 1.2.1.2, 1.2.1.43
   formate + NADP(+) <=> CO(2) + NADPH  (intracellular)
   Genes: Avin_03810 or Avin_03830 or MetaCyc_GJ0M_378_MONOMER or MetaCyc_GJ0M_379_MONOMER or MetaCyc_GJ0M_380_MONOMER
   KEGG R00134

17. phosphate:oxaloacetate carboxy-lyase (adding phosphate;phosphoenolpyruvate-forming), EC 4.1.1.31
   H(+) + oxaloacetate + phosphate <=> CO(2) + H2O + phosphoenolpyruvate  (intracellular)
   Genes: Avin_39300 or Avin_05450
   KEGG R00345

18. carbon-monoxide,water:ferredoxin oxidoreductase, EC 1.2.7.4
   CO(2) + reduced ferredoxin <=> oxidized ferredoxin + H2O + carbon monoxide(1+)  (intracellular)
   Genes: Avin_04490 or Avin_04500
   KEGG R07157

19. pyruvate:ferredoxin 2-oxidoreductase (CoA-acetylating), EC 1.2.7.-, 1.2.7.1
   H(+) + CO(2) + reduced ferredoxin + acetyl-CoA(4-) <=> CoA + oxidized ferredoxin + pyruvate  (intracellular)
   Genes: Avin_10770 or Avin_10780 or Avin_10790 or Avin_29750 or Avin_41730 or Avin_41740 or Avin_41750 or Avin_44900 or Avin_44910 or Avin_46160 or Avin_46170
   KEGG R01196

20. 2-oxoglutarate:ferredoxin oxidoreductase (decarboxylating), EC 1.2.7.3
   2 H(+) + CO(2) + 2 reduced ferredoxin + succinyl-CoA(5-) <=> CoA + 2 oxidized ferredoxin + 2-oxoglutarate  (intracellular)
   Genes: Avin_29750 or Avin_29760 or Avin_29770
   KEGG R01197

21. Pyruvate:carbon-dioxide ligase (ADP-forming), EC 6.4.1.1
   pyruvate + ATP + bicarbonate <=> H(+) + oxaloacetate + ADP + phosphate  (intracellular)
   Genes: Avin_02050 or Avin_02060 or MetaCyc_GJ0M_203_MONOMER or MetaCyc_GJ0M_204_MONOMER
   KEGG R00344

22. acetyl-CoA:oxaloacetate C-acetyltransferase [(pro-S)-carboxymethyl-forming, ADP-phosphorylating], EC 2.3.3.8, 4.1.3.6
   CoA + citrate + ATP <=> acetyl-CoA(4-) + oxaloacetate + ADP + phosphate  (intracellular)
   Genes: Avin_29820 or Avin_34570
   KEGG R00352

23. Acetate:CoA ligase (AMP-forming), EC 6.2.1.1
   diphosphate(3-) + AMP + acetyl-CoA(4-) <=> CoA + acetate + ATP  (intracellular)
   Genes: Avin_34530 or Avin_42750 or MetaCyc_GJ0M_1065_MONOMER or MetaCyc_GJ0M_3458_MONOMER or MetaCyc_GJ0M_4277_MONOMER
   KEGG R00235

24. ATP:acetate phosphotransferase, EC 2.7.2.1, 2.7.2.15
   acetyl phosphate(2-) + ADP <=> acetate + ATP  (intracellular)
   Genes: Avin_34560 or Avin_41120 or Avin_44030 or MetaCyc_GJ0M_3461_MONOMER or MetaCyc_GJ0M_4113_MONOMER or MetaCyc_GJ0M_4406_MONOMER
   KEGG R00315

25. Acetyl-CoA:acetyl-CoA C-acetyltransferase, EC 2.3.1.16, 2.3.1.9
   CoA + acetoacetyl-CoA(4-) <=> 2 acetyl-CoA(4-)  (intracellular)
   Genes: Avin_07370 or Avin_14260 or Avin_16380 or Avin_17360 or Avin_22240 or Avin_23640
   KEGG R00238

26. acetyl-CoA:phosphate acetyltransferase, EC 2.3.1.8
   CoA + acetyl phosphate(2-) <=> acetyl-CoA(4-) + phosphate  (intracellular)
   Genes: Avin_34550 or Avin_41130 or Avin_44020 or MetaCyc_GJ0M_3460_MONOMER or MetaCyc_GJ0M_4114_MONOMER or MetaCyc_GJ0M_4405_MONOMER
   KEGG R00230

27. Acetyl-CoA:carbon-dioxide ligase (ADP-forming), EC 6.4.1.2
   H(+) + malonyl-CoA(5-) + ADP + phosphate <=> acetyl-CoA(4-) + ATP + bicarbonate  (intracellular)
   Genes: Avin_06950 or Avin_06960 or Avin_34190 or Avin_38830
   KEGG R00742

28. ATP:pyruvate,phosphate phosphotransferase, EC 2.7.9.1
   pyruvate + ATP + phosphate <=> H(+) + diphosphate(3-) + AMP + phosphoenolpyruvate  (intracellular)
   Genes: Avin_17850 or MetaCyc_GJ0M_1792_MONOMER
   KEGG R00206

29. ATP:pyruvate,water phosphotransferase, EC 2.7.9.2
   H2O + pyruvate + ATP <=> 2 H(+) + AMP + phosphoenolpyruvate + phosphate  (intracellular)
   Genes: Avin_23280 or Avin_22190 or Avin_27240 or Avin_38410 or Avin_43370 or Avin_49990 or Avin_51360 or MetaCyc_GJ0M_2326_MONOMER
   KEGG R00199

30. citrate hydro-lyase (cis-aconitate-forming), EC 4.2.1.3, 4.2.1.4
   H2O + cis-aconitate(3-) <=> citrate  (intracellular)
   Genes: Avin_20040 or Avin_23230 or Avin_23470 or MetaCyc_GJ0M_2013_MONOMER or MetaCyc_GJ0M_2321_MONOMER or MetaCyc_GJ0M_2346_MONOMER
   KEGG R01325

31. 3-Hydroxypropionyl-CoA hydro-lyase, EC 4.2.1.116, 4.2.1.17
   H2O + acryloyl-CoA(4-) <=> 3-hydroxypropanoyl-CoA(4-)  (intracellular)
   Genes: Avin_10710 or Avin_14440
   KEGG R03045